Biotin metabolism in Staphylococcus aureus subsp aureus ED133
Subsystem of AGORA2 Staphylococcus aureus subsp aureus ED133, a genome-scale metabolic model of Staphylococcus aureus subsp aureus ED133, version 2.01. It holds 5 reactions and 6 genes.

1. 8-amino-7-oxononanoate synthase (AOXSr), EC 2.3.1.47
   L-alanine + H+ + Pimeloyl-CoA <=> 8-Amino-7-oxononanoate + CO2 + CoA  (cytosol)
   MetaNetX MNXR733

2. adenosylmethionine-8-amino-7-oxononanoate transaminase (AMAOTr), EC 2.6.1.62
   8-Amino-7-oxononanoate + S-Adenosyl-L-methionine <=> S-Adenosyl-4-methylthio-2-oxobutanoate + 7,8-Diaminononanoate  (cytosol)
   Genes: 685039.3.2541.peg
   MetaNetX MNXR700

3. dethiobiotin synthase (DBTS), EC 6.3.3.3
   ATP + CO2 + 7,8-Diaminononanoate => ADP + Dethiobiotin + 3 H+ + phosphate  (cytosol)
   Genes: 685039.3.2542.peg
   MetaNetX MNXR1455

4. Biotin synthase (BTS4), EC 2.8.1.6
   S-Adenosyl-L-methionine + Dethiobiotin + Sulfur => Biotin + 5-Deoxyadenosine + H+ + L-methionine  (cytosol)
   Genes: 685039.3.2540.peg
   MetaNetX MNXR81823

5. biotin-carboxyl-carrier-protein:carbon-dioxide ligase (ADP-forming) (BTNCLi)
   Holocarboxylase (biotin covalent bound to Lys residue of apoC) + ATP + Bicarbonate => ADP + Carboxybiotin-carboxyl-carrier protein + H+ + phosphate  (cytosol)
   Genes: SAOV_RS07980 and unknown gene and SAOV_RS07985 and SAOV_RS07630

Genes: 685039.3.2541.peg, SAOV_RS07980, SAOV_RS07985, SAOV_RS07630, 685039.3.2540.peg, 685039.3.2542.peg